Pyruvate metabolism in Sulfolobus islandicus (strain M.16.27)
Subsystem of Path2Models BMID000000141054, a genome-scale metabolic model of Sulfolobus islandicus (strain M.16.27). It holds 36 reactions and 82 genes.
The model assigns no subsystems; reactions are grouped by the KEGG pathway of their KEGG reaction, so a group may be only a fragment of its pathway. Arrows are two-way because the pipeline did not curate directions.

1. Acetyl-CoA:acetyl-CoA C-acetyltransferase (MNXR341_i), EC 2.3.1.16, 2.3.1.9
   CoA + acetoacetyl-CoA(4-) ⇌ 2 acetyl-CoA(4-)  (intracellular)
   Genes: M1627_RS00860 or M1627_RS01420 or M1627_RS03370 or M1627_RS03375 or M1627_RS04055 or M1627_RS12630 or M1627_RS13775

2. acetyl-CoA:enzyme N6-(dihydrolipoyl)lysine S-acetyltransferase (MNXR15075_i), EC 2.3.1.12
   dihydrolipoylprotein + acetyl-CoA(4-) ⇌ CoA + [Dihydrolipoyllysine-residue acetyltransferase] S-acetyldihydrolipoyllysine  (intracellular)
   Genes: M1627_RS04240 or M1627_RS04220 or M1627_RS04225 or M1627_RS04230 or M1627_RS05825 or M1627_RS13055 or M1627_RS14060 or M1627_RS01715 or M1627_RS01720 or M1627_RS01725 or M1627_RS01910 or M1627_RS01915 or M1627_RS01920 or M1627_RS01925 or M1627_RS13165 or M1627_RS13170 or M1627_RS13175 or porB

3. R03270 (MNXR59470_i), EC 1.2.4.1
   H(+) + [Dihydrolipoyllysine-residue acetyltransferase] S-acetyldihydrolipoyllysine + Thiamine diphosphate ⇌ 2-Hydroxyethyl-ThPP + Enzyme N6-(lipoyl)lysine  (intracellular)
   Genes: M1627_RS04225 or M1627_RS04230 or M1627_RS13055 or M1627_RS04220 or M1627_RS04240 or M1627_RS05825 or M1627_RS14060 or M1627_RS01715 or M1627_RS01720 or M1627_RS01725 or M1627_RS01910 or M1627_RS01915 or M1627_RS01920 or M1627_RS01925 or M1627_RS13165 or M1627_RS13170 or M1627_RS13175 or porB

4. pyruvate:thiamin diphosphate acetaldehydetransferase (decarboxylating) (MNXR59103_i), EC 1.2.4.1, 2.2.1.6, 4.1.1.1
   H(+) + H(+) + pyruvate + Thiamine diphosphate ⇌ CO(2) + 2-Hydroxyethyl-ThPP  (intracellular)
   Genes: M1627_RS04225 or M1627_RS04230 or M1627_RS13055 or M1627_RS08325 or M1627_RS11250 or M1627_RS04220 or M1627_RS04240 or M1627_RS05825 or M1627_RS14060 or M1627_RS01715 or M1627_RS01720 or M1627_RS01725 or M1627_RS01910 or M1627_RS01915 or M1627_RS01920 or M1627_RS01925 or M1627_RS13165 or M1627_RS13170 or M1627_RS13175 or porB or MetaCyc_GH3D_1312_MONOMER or MetaCyc_GH3D_2699_MONOMER

5. GTP:oxaloacetate carboxy-lyase (adding GTP;phosphoenolpyruvate-forming) (MNXR55831_i), EC 4.1.1.32
   H(+) + oxaloacetate + GTP ⇌ CO(2) + GDP(2-) + phosphoenolpyruvate  (intracellular)
   Genes: M1627_RS02070 or ppcA or MetaCyc_GH3D_69_MONOMER or MetaCyc_GH3D_419_MONOMER

6. ITP:oxaloacetate carboxy-lyase (adding ITP; phosphoenolpyruvate-forming) (MNXR57656_i), EC 4.1.1.32, 4.1.1.49
   H(+) + CO(2) + phosphoenolpyruvate + IDP ⇌ ITP(3-) + oxaloacetate  (intracellular)
   Genes: M1627_RS02070 or ppcA

7. (S)-malate:NAD+ oxidoreductase (MNXR3464_i), EC 1.1.1.299, 1.1.1.37, 1.1.1.38
   H(+) + NADH(2-) + oxaloacetate ⇌ NAD(+) + (S)-malate  (intracellular)
   Genes: M1627_RS13970 or MetaCyc_GH3D_1760_MONOMER

8. (S)-malate hydro-lyase (fumarate-forming) (MNXR2338_i), EC 4.2.1.2
   H2O + fumarate(2-) ⇌ (S)-malate  (intracellular)
   Genes: M1627_RS06030 or MetaCyc_GH3D_1247_MONOMER

9. (S)-malate:NAD+ oxidoreductase (decarboxylating) (MNXR3470_i), EC 1.1.1.38, 1.1.1.39, 1.1.1.40, 4.1.1.3
   NAD(+) + (S)-malate ⇌ NADH(2-) + CO(2) + pyruvate  (intracellular)
   Genes: M1627_RS12650 or MetaCyc_GH3D_456_MONOMER or MetaCyc_GH3D_2885_MONOMER

10. pyruvate:ferredoxin 2-oxidoreductase (CoA-acetylating) (MNXR56605_i), EC 1.2.7.-, 1.2.7.1
   H(+) + CO(2) + reduced ferredoxin + acetyl-CoA(4-) ⇌ CoA + oxidized ferredoxin + pyruvate  (intracellular)
   Genes: M1627_RS01715 or M1627_RS01720 or M1627_RS01725 or M1627_RS01910 or M1627_RS01915 or M1627_RS01920 or M1627_RS01925 or M1627_RS13165 or M1627_RS13170 or M1627_RS13175 or porB or M1627_RS04220 or M1627_RS04225 or M1627_RS04230 or M1627_RS04240 or M1627_RS05825 or M1627_RS13055 or M1627_RS14060 or MetaCyc_GH3D_352_MONOMER or MetaCyc_GH3D_390_MONOMER or MetaCyc_GH3D_391_MONOMER or MetaCyc_GH3D_2721_MONOMER or MetaCyc_GH3D_2722_MONOMER or MetaCyc_GH3D_2724_MONOMER

11. ATP:pyruvate 2-O-phosphotransferase (MNXR4545_i), EC 2.7.1.40
   pyruvate + ATP ⇌ H(+) + ADP + phosphoenolpyruvate  (intracellular)
   Genes: pyk or ndk or ppsA or MetaCyc_GH3D_1334_MONOMER

12. phosphate:oxaloacetate carboxy-lyase (adding phosphate;phosphoenolpyruvate-forming) (MNXR4381_i), EC 4.1.1.31
   H(+) + oxaloacetate + phosphate ⇌ CO(2) + H2O + phosphoenolpyruvate  (intracellular)
   Genes: ppcA or M1627_RS02070

13. pyruvate:ubiquinone oxidoreductase (MNXR35807_i), EC 1.2.5.1
   H2O + pyruvate + Ubiquinone ⇌ CO(2) + acetate + Ubiquinol  (intracellular)
   Genes: M1627_RS06340

14. Acetaldehyde:NAD+ oxidoreductase (MNXR657_i), EC 1.17.1.4, 1.2.1.18, 1.2.1.19, 1.2.1.21, 1.2.1.22, 1.2.1.24, 1.2.1.28, 1.2.1.3, 1.2.1.31, 1.2.1.32, 1.2.1.36, 1.2.1.39, 1.2.1.41, 1.2.1.46, 1.2.1.47, 1.2.1.48, 1.2.1.5, 1.2.1.69, 1.2.1.8, 1.5.1.12
   H2O + acetaldehyde + NAD(+) ⇌ 2 H(+) + NADH(2-) + acetate  (intracellular)
   Genes: aldhT or MetaCyc_GH3D_422_MONOMER or MetaCyc_GH3D_1147_MONOMER or MetaCyc_GH3D_2338_MONOMER or MetaCyc_GH3D_2423_MONOMER

15. ATP:acetate adenylyltransferase (MNXR56306_i), EC 6.2.1.1
   H(+) + acetate + ATP ⇌ diphosphate(3-) + acetyl AMP  (intracellular)
   Genes: M1627_RS00160 or M1627_RS03285 or M1627_RS03335 or M1627_RS03385 or M1627_RS03495 or M1627_RS04545 or acs

16. acetyl adenylate:CoA acetyltransferase (MNXR56276_i), EC 6.2.1.1
   H(+) + AMP + acetyl-CoA(4-) ⇌ CoA + acetyl AMP  (intracellular)
   Genes: M1627_RS00160 or M1627_RS03285 or M1627_RS03335 or M1627_RS03385 or M1627_RS03495 or M1627_RS04545 or acs

17. diphosphate:oxaloacetate carboxy-lyase (transphosphorylating;phosphoenolpyruvate-forming) (MNXR6073_i), EC 4.1.1.38
   CO(2) + phosphoenolpyruvate + phosphate ⇌ diphosphate(3-) + oxaloacetate  (intracellular)
   Genes: MetaCyc_GH3D_69_MONOMER

18. ATP:oxaloacetate carboxy-lyase (transphosphorylating;phosphoenolpyruvate-forming) (MNXR4383_i), EC 4.1.1.49
   CO(2) + ADP + phosphoenolpyruvate ⇌ ATP + oxaloacetate  (intracellular)
   Genes: ppcA or M1627_RS02070 or MetaCyc_GH3D_69_MONOMER

19. (S)-malate:NADP+ oxidoreductase (MNXR3468_i), EC 1.1.1.299, 1.1.1.82
   H(+) + oxaloacetate + NADPH ⇌ NADP(+) + (S)-malate  (intracellular)
   Genes: M1627_RS13970 or MetaCyc_GH3D_456_MONOMER or MetaCyc_GH3D_2885_MONOMER

20. acetyl-CoA:glyoxylate C-acetyltransferase (thioester-hydrolysing, carboxymethyl-forming) (MNXR3388_i), EC 2.3.3.9, 4.1.3.2
   H2O + acetyl-CoA(4-) + glyoxylate ⇌ H(+) + CoA + (S)-malate  (intracellular)
   Genes: M1627_RS03275 or MetaCyc_GH3D_680_MONOMER

21. (S)-Malate:NADP+ oxidoreductase(oxaloacetate-decarboxylating) (MNXR3471_i), EC 1.1.1.38, 1.1.1.39, 1.1.1.40, 4.1.1.3
   CO(2) + pyruvate + NADPH ⇌ NADP(+) + (S)-malate  (intracellular)
   Genes: MetaCyc_GH3D_456_MONOMER or MetaCyc_GH3D_2885_MONOMER or MetaCyc_GH3D_2616_MONOMER

22. Acetaldehyde:NADP+ oxidoreductase (MNXR658_i), EC 1.2.1.3, 1.2.1.4, 1.2.1.5
   H2O + NADP(+) + acetaldehyde ⇌ 2 H(+) + acetate + NADPH  (intracellular)
   Genes: aldhT

23. Acetyl phosphate phosphohydrolase (MNXR461_i), EC 3.6.1.7
   H2O + acetyl phosphate(2-) ⇌ H(+) + acetate + phosphate  (intracellular)
   Genes: M1627_RS06900

24. Acetate:CoA ligase (ADP-forming) (MNXR9724_i), EC 6.2.1.13
   CoA + acetate + ATP ⇌ acetyl-CoA(4-) + ADP + phosphate  (intracellular)
   Genes: M1627_RS00160 or M1627_RS03285 or M1627_RS03335 or M1627_RS03385 or M1627_RS03495 or M1627_RS04545 or acs or MetaCyc_GH3D_2622_MONOMER

25. acetyl-CoA:3-methyl-2-oxobutanoate C-acetyltransferase (thioester-hydrolysing, carboxymethyl-forming) (MNXR3135_i), EC 2.3.3.13, 4.1.3.12
   H2O + acetyl-CoA(4-) + 3-methyl-2-oxobutanoate ⇌ H(+) + CoA + (2S)-2-isopropylmalate(2-)  (intracellular)
   Genes: M1627_RS00995 or lysS or cimA or MetaCyc_GH3D_1338_MONOMER

26. Acetyl-CoA:carbon-dioxide ligase (ADP-forming) (MNXR358_i), EC 6.4.1.2
   H(+) + malonyl-CoA(5-) + ADP + phosphate ⇌ acetyl-CoA(4-) + ATP + bicarbonate  (intracellular)
   Genes: M1627_RS01250 or M1627_RS01255 or M1627_RS01260

27. Pyruvate:carbon-dioxide ligase (ADP-forming) (MNXR4112_i), EC 6.4.1.1
   pyruvate + ATP + bicarbonate ⇌ H(+) + oxaloacetate + ADP + phosphate  (intracellular)

28. Acetyl-CoA:formate C-acetyltransferase (MNXR4175_i), EC 1.97.1.4, 2.3.1.54
   CoA + pyruvate ⇌ acetyl-CoA(4-) + formate  (intracellular)
   Genes: M1627_RS01715 or M1627_RS01720 or M1627_RS01725 or M1627_RS01910 or M1627_RS01915 or M1627_RS01920 or M1627_RS01925 or M1627_RS04220 or M1627_RS04225 or M1627_RS04230 or M1627_RS04240 or M1627_RS05825 or M1627_RS13055 or M1627_RS13165 or M1627_RS13170 or M1627_RS13175 or porB or M1627_RS14060

29. acetaldehyde:NAD+ oxidoreductase (CoA-acetylating) (MNXR353_i), EC 1.2.1.10
   H(+) + NADH(2-) + acetyl-CoA(4-) ⇌ CoA + acetaldehyde + NAD(+)  (intracellular)
   Genes: MetaCyc_GH3D_422_MONOMER or MetaCyc_GH3D_1147_MONOMER or MetaCyc_GH3D_2338_MONOMER or MetaCyc_GH3D_2423_MONOMER

30. enzyme N6-(dihydrolipoyl)lysine:NAD+ oxidoreductase (MNXR60456_i), EC 1.8.1.4
   H(+) + NADH(2-) + Enzyme N6-(lipoyl)lysine ⇌ dihydrolipoylprotein + NAD(+)  (intracellular)
   Genes: M1627_RS04220 or M1627_RS05825 or M1627_RS14060 or M1627_RS12820 or M1627_RS12825 or M1627_RS04225 or M1627_RS04230 or M1627_RS04240 or M1627_RS13055 or M1627_RS01715 or M1627_RS01720 or M1627_RS01725 or M1627_RS01910 or M1627_RS01915 or M1627_RS01920 or M1627_RS01925 or M1627_RS13165 or M1627_RS13170 or M1627_RS13175 or porB

31. (R)-Lactaldehyde:NAD+ 2-oxidoreductase (MNXR3205_i), EC 1.2.1.21, 1.2.1.23
   H2O + NAD(+) + (R)-lactaldehyde ⇌ 2 H(+) + NADH(2-) + (R)-lactate  (intracellular)

32. (S)-lactaldehyde:NAD+ oxidoreductase (MNXR3204_i), EC 1.2.1.-, 1.2.1.21, 1.2.1.22
   H2O + (S)-lactaldehyde + NAD(+) ⇌ 2 H(+) + NADH(2-) + (S)-lactate  (intracellular)

33. (S)-Lactate:NAD+ oxidoreductase (MNXR3215_i), EC 1.1.1.27
   H(+) + NADH(2-) + pyruvate ⇌ (S)-lactate + NAD(+)  (intracellular)
   Genes: MetaCyc_GH3D_456_MONOMER or MetaCyc_GH3D_2885_MONOMER

34. ATP:pyruvate,water phosphotransferase (MNXR4414_i), EC 2.7.9.2
   H2O + pyruvate + ATP ⇌ 2 H(+) + AMP + phosphoenolpyruvate + phosphate  (intracellular)
   Genes: ppsA or pyk or MetaCyc_GH3D_1431_MONOMER or MetaCyc_GH3D_2646_MONOMER

35. NTP:pyruvate O2-phosphotransferase (MNXR15015_i), EC 2.7.1.40
   pyruvate + ribonucleoside triphosphate ⇌ ribonucleoside diphosphate + phosphoenolpyruvate  (intracellular)
   Genes: pyk or ppsA

36. Succinate:ubiquinone oxidoreductase (MNXR35686_i), EC 1.3.5.1
   succinate(2-) + Ubiquinone ⇌ Ubiquinol + fumarate(2-)  (intracellular)
   Genes: M1627_RS00770 or M1627_RS00775 or M1627_RS00780